# Cardiolipin Biosynthesis CL(15:0/17:0/i-18:0/20:0) (SMP0205070)

Organism: Homo sapiens
Category: Metabolic

## Summary
Cardiolipin (CL) is an important component of the inner mitochondrial membrane where it constitutes about 20% of the total lipid composition. It is essential for the optimal function of numerous enzymes that are involved in mitochondrial energy metabolism (Wikipedia). Cardiolipin biosynthesis occurs mainly in the mitochondria, but there also exists an alternative synthesis route for CDP-diacylglycerol that takes place in the endoplasmic reticulum. This second route may supplement this pathway. All membrane-localized enzymes are coloured dark green in the image. First, dihydroxyacetone phosphate (or glycerone phosphate) from glycolysis is used by the cytosolic enzyme glycerol-3-phosphate dehydrogenase [NAD(+)] to synthesize sn-glycerol 3-phosphate. Second, the mitochondrial outer membrane enzyme glycerol-3-phosphate acyltransferase esterifies an acyl-group to the sn-1 position of sn-glycerol 3-phosphate to form 1-acyl-sn-glycerol 3-phosphate (lysophosphatidic acid or LPA). Third, the enzyme 1-acyl-sn-glycerol-3-phosphate acyltransferase converts LPA into phosphatidic acid (PA or 1,2-diacyl-sn-glycerol 3-phosphate) by esterifying an acyl-group to the sn-2 position of the glycerol backbone. PA is then transferred to the inner mitochondrial membrane to continue cardiolipin synthesis. Fourth, magnesium-dependent phosphatidate cytidylyltransferase catalyzes the conversion of PA into CDP-diacylglycerol. Fifth, CDP-diacylglycerol--glycerol-3-phosphate 3-phosphatidyltransferase synthesizes phosphatidylglycerophosphate (PGP). Sixth, phosphatidylglycerophosphatase and protein-tyrosine phosphatase dephosphorylates PGP to form phosphatidylglycerol (PG). Last, cardiolipin synthase catalyzes the synthesis of cardiolipin by transferring a phosphatidyl group from a second CDP-diacylglycerol to PG. It requires a divalent metal cation cofactor.

## References
PMID 16678169, PMID 21173190, PMID 22409430, PMID 16460752, PMID 24549054, PMID 7772607, PMID 14702039, PMID 17974005